Reactions with no subsystem in Borreliella burgdorferi B31
Subsystem of Borrelia_burgdorferi_B31_SEED_model (yw595/SEED), a genome-scale metabolic model of Borreliella burgdorferi B31. It holds 98 reactions and 20 genes.

1. NADH dehydrogenase (menaquinone-8 & 0 protons), EC 1.6.5.3
   NADH + H+ + Menaquinone 8 => NAD + Menaquinol 8  (cytosol)
   Genes: peg.1112

2. NAD kinase (dTTP), EC 2.7.1.23
   NAD + TTP <=> NADP + dTDP  (cytosol)
   Genes: peg.695

3. rhamnosyltransferase I (LPS core biosynthesis)
   dTDP-rhamnose + kdo-phospho-heptosyl-phospho-heptosyl-heptosyl-kdo2-lipidA <=> dTDP + inner core oligosaccharide lipid A  (cytosol)
   Genes: INITIALGAPFILLING

4. glucosyltransferase I (LPS core synthesis), EC 2.4.1.-
   UDP-glucose + inner core oligosaccharide lipid A <=> UDP + glucosyl-inner core oligosaccharide lipid A  (cytosol)
   Genes: INITIALGAPFILLING

5. galactosyltransferase I (LPS core synthesis), EC 2.4.1.-
   UDP-glucose + glucosyl-inner core oligosaccharide lipid A <=> UDP + galactosyl-glucosyl-inner core oligosaccharide lipid A  (cytosol)
   Genes: INITIALGAPFILLING

6. glucosyltransferase II (LPS core synthesis), EC 2.4.1.-
   UDP-glucose + galactosyl-glucosyl-inner core oligosaccharide lipid A <=> UDP + glucosyl-galactosyl-glucosyl-inner core oligosaccharide lipid A  (cytosol)
   Genes: INITIALGAPFILLING

7. glucosyltransferase III (LPS core synthesis), EC 2.4.1.-
   UDP-glucose + glucosyl-galactosyl-glucosyl-inner core oligosaccharide lipid A <=> UDP + glucosyl-glucosyl-galactosyl-glucosyl-inner core oligosaccharide lipid A  (cytosol)
   Genes: INITIALGAPFILLING

8. heptosyltransferase IV (LPS core synthesis), EC 2.4.1.56
   ADP-L-glycero-D-manno-heptose + glucosyl-glucosyl-galactosyl-glucosyl-inner core oligosaccharide lipid A <=> ADP + core oligosaccharide lipid A  (cytosol)
   Genes: INITIALGAPFILLING

9. Biomass
   34.7965 H2O + 40.1701 ATP + 0.00745413 NAD + 0.00745413 NADP + 0.00745413 CoA + 0.00745413 FAD + 0.00745413 Pyridoxal phosphate + 0.00745413 S-Adenosyl-L-methionine + 0.256013 L-Glutamate + 0.00745413 Mn2+ + 0.595803 Glycine + 0.00745413 Zn2+ + 0.500058 L-Alanine + 0.209101 GTP + 0.333546 L-Lysine + 0.234679 L-Aspartate + 0.00745413 Sulfate + 0.288275 L-Arginine + 0.129877 CTP + 0.256013 L-Glutamine + 0.209702 L-Serine + 0.00745413 Cu2+ + 0.149341 L-Methionine + 0.140267 UTP + 0.00745413 Ca2+ + 0.0551573 L-Tryptophan + 0.180562 L-Phenylalanine + 0.134251 L-Tyrosine + 0.0889802 L-Cysteine + 0.00745413 Cl- + 0.438657 L-Leucine + 0.0168786 dATP + 0.00745413 Putrescine + 0.0926226 L-Histidine + 0.215426 L-Proline + 0.234679 L-Asparagine + 0.00745413 Co2+ + 0.411598 L-Valine + 0.246647 L-Threonine + 0.00745413 K+ + 0.00745413 Riboflavin + 0.00661901 dGTP + 0.00745413 Mg_Mg + 0.00745413 Spermidine + 0.282551 L-Isoleucine + 0.00661901 dCTP + 0.0168786 TTP + 0.0290879 Bactoprenyl diphosphate + 0.00745413 Fe2+ + 0.00745413 fe3 + 0.00745413 ACP + 0.0290879 core oligosaccharide lipid A + 0.0290879 Peptidoglycan polymer (n subunits) + Protein biosynthesis + DNA replication + RNA transcription => 40 ADP + 39.9925 Phosphate + 0.602388 PPi + 40 H+ + Biomass + 0.00745413 apo-ACP + 0.0290879 Peptidoglycan polymer (n-1 subunits)  (cytosol)
   Genes: UNIVERSAL

10. Peptidoglycan subunit synthesis
   Undecaprenyl-diphospho-N-acetylmuramoyl--N-acetylglucosamine-L-ala-D-glu-meso-2-6-diaminopimeloyl-D-ala-D-ala + Peptidoglycan polymer (n-1 subunits) <=> Bactoprenyl diphosphate + Peptidoglycan polymer (n subunits)  (cytosol)
   Genes: peg.1116

11. aminopeptidase
   H2O + gly-glu-L <=> L-Glutamate + Glycine  (cytosol)
   Genes: (peg.489) or (peg.992)

12. aminopeptidase
   H2O + ala-L-glu-L <=> L-Glutamate + L-Alanine  (cytosol)
   Genes: (peg.489) or (peg.992)

13. aminopeptidase
   H2O + H+ + met-L-ala-L <=> L-Alanine + L-Methionine  (cytosol)
   Genes: (peg.489) or (peg.992)

14. aminopeptidase
   H2O + ala-L-Thr-L <=> L-Alanine + L-Threonine  (cytosol)
   Genes: (peg.489) or (peg.992)

15. aminopeptidase, EC 3.4.13.18
   H2O + Ala-Gln <=> L-Alanine + L-Glutamine  (cytosol)
   Genes: (peg.489) or (peg.992)

16. aminopeptidase, EC 3.4.13.18
   H2O + L-alanylglycine <=> Glycine + L-Alanine  (cytosol)
   Genes: (peg.489) or (peg.992)

17. Gly-Try aminopeptidase, EC 3.4.11.2
   H2O + Gly-Tyr <=> Glycine + L-Tyrosine  (cytosol)
   Genes: (peg.489) or (peg.992)

18. Gly-Phe aminopeptidase, EC 3.4.11.2
   H2O + Gly-Phe <=> Glycine + L-Phenylalanine  (cytosol)
   Genes: (peg.489) or (peg.992)

19. aminopeptidase, EC 3.4.13.18
   H2O + gly-asp-L <=> Glycine + L-Aspartate  (cytosol)
   Genes: (peg.489) or (peg.992)

20. aminopeptidase, EC 3.4.13.18
   H2O + Gly-Gln <=> Glycine + L-Glutamine  (cytosol)
   Genes: (peg.489) or (peg.992)

21. Gly-Leu aminopeptidase, EC 3.4.11.2
   H2O + Gly-Leu <=> Glycine + L-Leucine  (cytosol)
   Genes: (peg.489) or (peg.992)

22. aminopeptidase
   H2O + gly-asn-L <=> Glycine + L-Asparagine  (cytosol)
   Genes: (peg.489) or (peg.992)

23. aminopeptidase, EC 3.4.13.18
   H2O + Gly-Met <=> Glycine + L-Methionine  (cytosol)
   Genes: (peg.489) or (peg.992)

24. Gly-Cys aminopeptidase, EC 3.4.11.2
   H2O + Gly-Cys <=> Glycine + L-Cysteine  (cytosol)
   Genes: (peg.489) or (peg.992)

25. thiazole phosphate synthesis
   ATP + L-Tyrosine + L-Cysteine + 1-deoxy-D-xylulose5-phosphate => H2O + CO2 + PPi + AMP + L-Alanine + 4-Methyl-5--2-phosphoethyl-thiazole + 4-Hydroxy-benzylalcohol  (cytosol)
   Genes: peg.468

26. aminopeptidase, EC 3.4.13.18
   H2O + ala-L-asp-L <=> L-Alanine + L-Aspartate  (cytosol)
   Genes: (peg.489) or (peg.992)

27. aminopeptidase, EC 3.4.13.18
   H2O + Ala-Leu <=> L-Alanine + L-Leucine  (cytosol)
   Genes: (peg.489) or (peg.992)

28. aminopeptidase, EC 3.4.13.18
   H2O + Ala-His <=> L-Alanine + L-Histidine  (cytosol)
   Genes: (peg.489) or (peg.992)

29. anteisoheptadecanoyl-1-acylglycerol-3-phosphate O-acyltransferase, EC 2.3.1.51
   fa12coa + 1-anteisoheptadecanoyl-sn-glycerol 3-phosphate => CoA + 1,2-dianteisoheptadecanoyl-sn-glycerol 3-phosphate  (cytosol)
   Genes: peg.421

30. anteisoheptadecanoyl-phosphatidate cytidylyltransferase, EC 2.7.7.41
   CTP + 1,2-dianteisoheptadecanoyl-sn-glycerol 3-phosphate <=> PPi + CDP-1,2-dianteisoheptadecanoylglycerol  (cytosol)
   Genes: (peg.1346) or (peg.378) or (peg.503)

31. anteisoheptadecanoyl-CDPdiacylglycerol-serine O-phosphatidyltransferase, EC 2.7.8.8
   L-Serine + CDP-1,2-dianteisoheptadecanoylglycerol => CMP + H+ + Dianteisoheptadecanoylphosphatidylserine  (cytosol)
   Genes: peg.633

32. anteisoheptadecanoyl-CDPdiacylglycerol:sn-glycerol-3-phosphate 3-phosphatidyltransferase, EC 2.7.8.5
   Glycerol-3-phosphate + CDP-1,2-dianteisoheptadecanoylglycerol <=> CMP + Dianteisoheptadecanoylphosphatidylglycerophosphate  (cytosol)
   Genes: peg.1105

33. 1-tetradecanoyl-sn-glycerol 3-phosphate O-acyltransferase (n-C12:0), EC 2.3.1.51
   Dodecanoyl-ACP + 1-dodecanoyl-sn-glycerol 3-phosphate => ACP + 1,2-didodecanoyl-sn-glycerol 3-phosphate  (cytosol)
   Genes: peg.421

34. acyl-[acyl-carrier-protein] synthetase (n-C14:0), EC 6.2.1.20
   ATP + H+ + Myristic acid + ACP => PPi + AMP + Myristoyl-ACP  (cytosol)
   Genes: GAPFILLING

35. 1-tetradecanoyl-sn-glycerol 3-phosphate O-acyltransferase (n-C14:0), EC 2.3.1.51
   Myristoyl-ACP + 1-tetradecanoyl-sn-glycerol 3-phosphate => ACP + 1,2-ditetradecanoyl-sn-glycerol 3-phosphate  (cytosol)
   Genes: peg.421

36. fatty-acyl-ACP synthase (n-C14:0ACP), mitochondrial
   2 NADPH + 3 H+ + Dodecanoyl-ACP + Malonyl-acyl-carrierprotein- <=> H2O + 2 NADP + CO2 + Myristoyl-ACP + ACP  (cytosol)
   Genes: GAPFILLING

37. CDP-diacylglycerol synthetase (n-C14:0), EC 2.7.7.41
   CTP + 1,2-ditetradecanoyl-sn-glycerol 3-phosphate <=> PPi + CDP-1,2-ditetradecanoylglycerol  (cytosol)
   Genes: (peg.1346) or (peg.378) or (peg.503)

38. Phosphatidylserine syntase (n-C14:0), EC 2.7.8.8
   L-Serine + CDP-1,2-ditetradecanoylglycerol => CMP + H+ + phosphatidylserine ditetradecanoyl  (cytosol)
   Genes: peg.633

39. Phosphatidylglycerol synthase (n-C14:0), EC 2.7.8.5
   Glycerol-3-phosphate + CDP-1,2-ditetradecanoylglycerol <=> CMP + Phosphatidylglycerophosphate ditetradecanoyl  (cytosol)
   Genes: peg.1105

40. CDP-diacylglycerol synthetase (n-C12:0), EC 2.7.7.41
   CTP + 1,2-didodecanoyl-sn-glycerol 3-phosphate <=> PPi + CDP-1,2-didodecanoylglycerol  (cytosol)
   Genes: (peg.1346) or (peg.378) or (peg.503)

41. Phosphatidylserine syntase (n-C12:0), EC 2.7.8.8
   L-Serine + CDP-1,2-didodecanoylglycerol => CMP + H+ + phosphatidylserine didodecanoyl  (cytosol)
   Genes: peg.633

42. Phosphatidylglycerol synthase (n-C12:0), EC 2.7.8.5
   Glycerol-3-phosphate + CDP-1,2-didodecanoylglycerol <=> CMP + Phosphatidylglycerophosphate didodecanoyl  (cytosol)
   Genes: peg.1105

43. 1-octadecanoyl-sn-glycerol 3-phosphate O-acyltransferase (n-C18:0), EC 2.3.1.51
   Octadecanoyl-ACP + 1-octadecanoyl-sn-glycerol 3-phosphate => ACP + 1,2-dioctadecanoyl-sn-glycerol 3-phosphate  (cytosol)
   Genes: peg.421

44. CDP-diacylglycerol synthetase (n-C18:0), EC 2.7.7.41
   CTP + 1,2-dioctadecanoyl-sn-glycerol 3-phosphate <=> PPi + CDP-1,2-dioctadecanoylglycerol  (cytosol)
   Genes: (peg.1346) or (peg.378) or (peg.503)

45. Phosphatidylserine syntase (n-C18:0), EC 2.7.8.8
   L-Serine + CDP-1,2-dioctadecanoylglycerol => CMP + H+ + phosphatidylserine dioctadecanoyl  (cytosol)
   Genes: peg.633

46. Phosphatidylglycerol synthase (n-C18:0), EC 2.7.8.5
   Glycerol-3-phosphate + CDP-1,2-dioctadecanoylglycerol <=> CMP + Phosphatidylglycerophosphate dioctadecanoyl  (cytosol)
   Genes: peg.1105

47. isohexadecanoyl-1-acylglycerol-3-phosphate O-acyltransferase, EC 2.3.1.51
   fa6coa + 1-isohexadecanoyl-sn-glycerol 3-phosphate => CoA + 1,2-diisohexadecanoyl-sn-glycerol 3-phosphate  (cytosol)
   Genes: peg.421

48. isohexadecanoyl-phosphatidate cytidylyltransferase, EC 2.7.7.41
   CTP + 1,2-diisohexadecanoyl-sn-glycerol 3-phosphate <=> PPi + CDP-1,2-diisohexadecanoylglycerol  (cytosol)
   Genes: (peg.1346) or (peg.378) or (peg.503)

49. isohexadecanoyl-CDPdiacylglycerol-serine O-phosphatidyltransferase, EC 2.7.8.8
   L-Serine + CDP-1,2-diisohexadecanoylglycerol => CMP + H+ + Diisohexadecanoylphosphatidylserine  (cytosol)
   Genes: peg.633

50. isohexadecanoyl-CDPdiacylglycerol:sn-glycerol-3-phosphate 3-phosphatidyltransferase, EC 2.7.8.5
   Glycerol-3-phosphate + CDP-1,2-diisohexadecanoylglycerol <=> CMP + Diisohexadecanoylphosphatidylglycerophosphate  (cytosol)
   Genes: peg.1105

51. palmitoyl-1-acylglycerol-3-phosphate O-acyltransferase, EC 2.3.1.51
   Palmitoyl-CoA + 1-hexadecanoyl-sn-glycerol 3-phosphate => CoA + 1,2-dihexadecanoyl-sn-glycerol 3-phosphate  (cytosol)
   Genes: peg.421

52. CDP-diacylglycerol synthetase (n-C16:0), EC 2.7.7.41
   CTP + 1,2-dihexadecanoyl-sn-glycerol 3-phosphate <=> PPi + CDP-1,2-dihexadecanoylglycerol  (cytosol)
   Genes: (peg.1346) or (peg.378) or (peg.503)

53. Phosphatidylglycerol synthase (n-C16:0), EC 2.7.8.5
   Glycerol-3-phosphate + CDP-1,2-dihexadecanoylglycerol <=> CMP + Phosphatidylglycerophosphate dihexadecanoyl  (cytosol)
   Genes: peg.1105

54. Phosphatidylserine syntase (n-C16:0), EC 2.7.8.8
   L-Serine + CDP-1,2-dihexadecanoylglycerol => CMP + H+ + phosphatidylserine dihexadecanoyl  (cytosol)
   Genes: peg.633

55. NADH dehydrogenase (demethylmenaquinone-8 & 0 protons), EC 1.6.5.2, 1.6.5.3
   NADH + H+ + 2-Demethylmenaquinone 8 => NAD + 2-Demethylmenaquinol 8  (cytosol)
   Genes: peg.1112

56. glycerol-3-phosphate dehydrogenase (menaquinone-8), EC 1.1.99.5
   Glycerol-3-phosphate + Menaquinone 8 => Glycerone-phosphate + Menaquinol 8  (cytosol)
   Genes: peg.627

57. isoheptadecanoyl-1-acylglycerol-3-phosphate O-acyltransferase, EC 2.3.1.51
   fa11coa + 1-isoheptadecanoyl-sn-glycerol 3-phosphate => CoA + 1,2-diisoheptadecanoyl-sn-glycerol 3-phosphate  (cytosol)
   Genes: peg.421

58. isoheptadecanoyl-phosphatidate cytidylyltransferase, EC 2.7.7.41
   CTP + 1,2-diisoheptadecanoyl-sn-glycerol 3-phosphate <=> PPi + CDP-1,2-diisoheptadecanoylglycerol  (cytosol)
   Genes: (peg.1346) or (peg.378) or (peg.503)

59. isoheptadecanoyl-CDPdiacylglycerol-serine O-phosphatidyltransferase, EC 2.7.8.8
   L-Serine + CDP-1,2-diisoheptadecanoylglycerol => CMP + H+ + Diisoheptadecanoylphosphatidylserine  (cytosol)
   Genes: peg.633

60. isoheptadecanoyl-CDPdiacylglycerol:sn-glycerol-3-phosphate 3-phosphatidyltransferase, EC 2.7.8.5
   Glycerol-3-phosphate + CDP-1,2-diisoheptadecanoylglycerol <=> CMP + Diisoheptadecanoylphosphatidylglycerophosphate  (cytosol)
   Genes: peg.1105

61. anteisopentadecanoyl-1-acylglycerol-3-phosphate O-acyltransferase, EC 2.3.1.51
   fa4coa + 1-anteisopentadecanoyl-sn-glycerol 3-phosphate => CoA + 1,2-dianteisopentadecanoyl-sn-glycerol 3-phosphate  (cytosol)
   Genes: peg.421

62. anteisopentadecanoyl-phosphatidate cytidylyltransferase, EC 2.7.7.41
   CTP + 1,2-dianteisopentadecanoyl-sn-glycerol 3-phosphate <=> PPi + CDP-1,2-dianteisopentadecanoylglycerol  (cytosol)
   Genes: (peg.1346) or (peg.378) or (peg.503)

63. anteisopentadecanoyl-CDPdiacylglycerol-serine O-phosphatidyltransferase, EC 2.7.8.8
   L-Serine + CDP-1,2-dianteisopentadecanoylglycerol => CMP + H+ + Dianteisopentadecanoylphosphatidylserine  (cytosol)
   Genes: peg.633

64. anteisopentadecanoyl-CDPdiacylglycerol:sn-glycerol-3-phosphate 3-phosphatidyltransferase, EC 2.7.8.5
   Glycerol-3-phosphate + CDP-1,2-dianteisopentadecanoylglycerol <=> CMP + Dianteisopentadecanoylphosphatidylglycerophosphate  (cytosol)
   Genes: peg.1105

65. 1-hexadec-7-enoyl-sn-glycerol 3-phosphate O-acyltransferase (n-C16:1), EC 2.3.1.51
   Hexadecenoyl-ACP + 1-hexadec-9-enoyl-sn-glycerol 3-phosphate => ACP + 1,2-dihexadec-9-enoyl-sn-glycerol 3-phosphate  (cytosol)
   Genes: peg.421

66. CDP-diacylglycerol synthetase (n-C16:1), EC 2.7.7.41
   CTP + 1,2-dihexadec-9-enoyl-sn-glycerol 3-phosphate <=> PPi + CDP-1,2-dihexadec-9-enoylglycerol  (cytosol)
   Genes: (peg.1346) or (peg.378) or (peg.503)

67. Phosphatidylglycerol synthase (n-C16:1), EC 2.7.8.5
   Glycerol-3-phosphate + CDP-1,2-dihexadec-9-enoylglycerol <=> CMP + Phosphatidylglycerophosphate dihexadec-9-enoyl  (cytosol)
   Genes: peg.1105

68. Phosphatidylserine syntase (n-C16:1), EC 2.7.8.8
   L-Serine + CDP-1,2-dihexadec-9-enoylglycerol => CMP + H+ + phosphatidylserine dihexadec-9-enoyl  (cytosol)
   Genes: peg.633

69. isopentadecanoyl-1-acylglycerol-3-phosphate O-acyltransferase, EC 2.3.1.51
   fa3coa + 1-isopentadecanoyl-sn-glycerol 3-phosphate => CoA + 1,2-diisopentadecanoyl-sn-glycerol 3-phosphate  (cytosol)
   Genes: peg.421

70. isopentadecanoyl-phosphatidate cytidylyltransferase, EC 2.7.7.41
   CTP + 1,2-diisopentadecanoyl-sn-glycerol 3-phosphate <=> PPi + CDP-1,2-diisopentadecanoylglycerol  (cytosol)
   Genes: (peg.1346) or (peg.378) or (peg.503)

71. isopentadecanoyl-CDPdiacylglycerol:sn-glycerol-3-phosphate 3-phosphatidyltransferase, EC 2.7.8.5
   Glycerol-3-phosphate + CDP-1,2-diisopentadecanoylglycerol <=> CMP + Diisopentadecanoylphosphatidylglycerophosphate  (cytosol)
   Genes: peg.1105

72. isopentadecanoyl-CDPdiacylglycerol-serine O-phosphatidyltransferase, EC 2.7.8.8
   L-Serine + CDP-1,2-diisopentadecanoylglycerol => CMP + H+ + Diisopentadecanoylphosphatidylserine  (cytosol)
   Genes: peg.633

73. aminopeptidase
   H2O + gly-pro-L => Glycine + H+ + L-Proline  (cytosol)
   Genes: (peg.489) or (peg.992)

74. hydrogen peroxide reductase (thioredoxin), EC 1.11.1.-
   H2O2 + trdrd => 2 H2O + trdox  (cytosol)
   Genes: peg.445

75. adenylate kinase (Inorganic triphosphate), EC 2.7.4.3
   AMP + H+ + Triphosphate <=> ADP + PPi  (cytosol)
   Genes: peg.801

76. stearoyl-1-acylglycerol-3-phosphate O-acyltransferase, EC 2.3.1.51
   strcoa + 1-octadecanoyl-sn-glycerol 3-phosphate => CoA + 1,2-dioctadecanoyl-sn-glycerol 3-phosphate  (cytosol)
   Genes: peg.421

77. 1-tetradec-7-enoyl-sn-glycerol 3-phosphate O-acyltransferase (n-C14:1), EC 2.3.1.51
   Tetradecenoyl-ACP + 1-tetradec-7-enoyl-sn-glycerol 3-phosphate => ACP + 1,2-ditetradec-7-enoyl-sn-glycerol 3-phosphate  (cytosol)
   Genes: peg.421

78. CDP-diacylglycerol synthetase (n-C14:1), EC 2.7.7.41
   CTP + 1,2-ditetradec-7-enoyl-sn-glycerol 3-phosphate <=> PPi + CDP-1,2-ditetradec-7-enoylglycerol  (cytosol)
   Genes: (peg.1346) or (peg.378) or (peg.503)

79. Phosphatidylglycerol synthase (n-C14:1), EC 2.7.8.5
   Glycerol-3-phosphate + CDP-1,2-ditetradec-7-enoylglycerol <=> CMP + Phosphatidylglycerophosphate ditetradec-7-enoyl  (cytosol)
   Genes: peg.1105

80. Phosphatidylserine syntase (n-C14:1), EC 2.7.8.8
   L-Serine + CDP-1,2-ditetradec-7-enoylglycerol => CMP + H+ + phosphatidylserine ditetradec-7-enoyl  (cytosol)
   Genes: peg.633

81. 3-Phospho-D-glyceroyl phosphate phosphohydrolase, EC 3.6.1.7
   H2O + 1,3-Bisphospho-D-glycerate => Phosphate + 2 H+ + 3-Phosphoglycerate  (cytosol)
   Genes: peg.1601

82. 1-octadec-7-enoyl-sn-glycerol 3-phosphate O-acyltransferase (n-C18:1), EC 2.3.1.51
   Octadecenoyl-ACP + 1-octadec-11-enoyl-sn-glycerol 3-phosphate => ACP + 1,2-dioctadec-11-enoyl-sn-glycerol 3-phosphate  (cytosol)
   Genes: peg.421

83. CDP-diacylglycerol synthetase (n-C18:1), EC 2.7.7.41
   CTP + 1,2-dioctadec-11-enoyl-sn-glycerol 3-phosphate <=> PPi + CDP-1,2-dioctadec-11-enoylglycerol  (cytosol)
   Genes: (peg.1346) or (peg.378) or (peg.503)

84. Phosphatidylglycerol synthase (n-C18:1), EC 2.7.8.5
   Glycerol-3-phosphate + CDP-1,2-dioctadec-11-enoylglycerol <=> CMP + Phosphatidylglycerophosphate dioctadec-11-enoyl  (cytosol)
   Genes: peg.1105

85. Phosphatidylserine syntase (n-C18:1), EC 2.7.8.8
   L-Serine + CDP-1,2-dioctadec-11-enoylglycerol => CMP + H+ + phosphatidylserine dioctadec-11-enoyl  (cytosol)
   Genes: peg.633

86. myristoyl-1-acylglycerol-3-phosphate O-acyltransferase, EC 2.3.1.51
   Myristoyl-CoA + 1-tetradecanoyl-sn-glycerol 3-phosphate => CoA + 1,2-ditetradecanoyl-sn-glycerol 3-phosphate  (cytosol)
   Genes: peg.421

87. 1-hexadecanoyl-sn-glycerol 3-phosphate O-acyltransferase (n-C16:0), EC 2.3.1.51
   Palmitoyl-ACP + 1-hexadecanoyl-sn-glycerol 3-phosphate => ACP + 1,2-dihexadecanoyl-sn-glycerol 3-phosphate  (cytosol)
   Genes: peg.421

88. isotetradecanoyl-1-acylglycerol-3-phosphate O-acyltransferase, EC 2.3.1.51
   fa1coa + 1-isotetradecanoyl-sn-glycerol 3-phosphate => CoA + 1,2-diisotetradecanoyl-sn-glycerol 3-phosphate  (cytosol)
   Genes: peg.421

89. isotetradecanoyl-phosphatidate cytidylyltransferase, EC 2.7.7.41
   CTP + 1,2-diisotetradecanoyl-sn-glycerol 3-phosphate <=> PPi + CDP-1,2-diisotetradecanoylglycerol  (cytosol)
   Genes: (peg.1346) or (peg.378) or (peg.503)

90. isotetradecanoyl-CDPdiacylglycerol:sn-glycerol-3-phosphate 3-phosphatidyltransferase, EC 2.7.8.5
   Glycerol-3-phosphate + CDP-1,2-diisotetradecanoylglycerol <=> CMP + Diisotetradecanoylphosphatidylglycerophosphate  (cytosol)
   Genes: peg.1105

91. isotetradecanoyl-CDPdiacylglycerol-serine O-phosphatidyltransferase, EC 2.7.8.8
   L-Serine + CDP-1,2-diisotetradecanoylglycerol => CMP + H+ + Diisotetradecanoylphosphatidylserine  (cytosol)
   Genes: peg.633

92. rxn04132
   H2O + 5-Hydroxyisourate => CO2 + (R)-Allantoin  (cytosol)
   Genes: none (spontaneous)

93. rxn04133
   H2O + 5-Hydroxyisourate => CO2 + Allantoin  (cytosol)
   Genes: none (spontaneous)

94. LPS heptose kinase I (LPS core synthesis), EC 2.7.-.-
   ATP + heptosyl-heptosyl-kdo2-lipidA <=> ADP + phospho-heptosyl-heptosyl-kdo2-lipidA  (cytosol)
   Genes: INITIALGAPFILLING

95. heptosyltransferase III (LPS core synthesis), EC 2.4.1.-
   ADP-L-glycero-D-manno-heptose + phospho-heptosyl-heptosyl-kdo2-lipidA <=> ADP + heptosyl-phospho-heptosyl-heptosyl-kdo2-lipidA  (cytosol)
   Genes: INITIALGAPFILLING

96. LPS heptose kinase II (LPS core synthesis)
   ATP + heptosyl-phospho-heptosyl-heptosyl-kdo2-lipidA <=> ADP + phospho-heptosyl-phospho-heptosyl-heptosyl-kdo2-lipidA  (cytosol)
   Genes: INITIALGAPFILLING

97. 3-deoxy-D-manno-octulosonic acid transferase III (LPS core biosynthesis)
   CMP-KDO + phospho-heptosyl-phospho-heptosyl-heptosyl-kdo2-lipidA <=> CMP + kdo-phospho-heptosyl-phospho-heptosyl-heptosyl-kdo2-lipidA  (cytosol)
   Genes: INITIALGAPFILLING

98. Amylomaltase (maltohexaose), EC 2.4.1.25
   Maltose + Maltohexaose <=> D-Glucose + Maltoheptaose  (cytosol)
   Genes: peg.550